ZS_bin_12_pep (JianfengLiu1/Biohydrogen_GEMs_iMeta): Aromatic Compound degradation
Organism: an organism or community that the file does not name
4 reactions.
The model file names no subsystems; reactions are grouped by the subsystem or pathway that their identifiers have in BiGG, VMH, KEGG or MetaCyc, so a group may be only a fragment of its pathway.

1. Benzoylsuccinyl-CoA thiolase
   CoA + 4 H+ + O-Succinylbenzoyl-CoA <=> Benzoyl-CoA + Succinyl-CoA  (cytosol)
   MetaNetX MNXR96324

2. 4-hydroxybenzaldehyde dehydrogenase, EC 1.2.1.28, 1.2.1.64
   4-Hydroxybenzaldehyde + H2O + NAD+ <=> 4-Hydroxybenzoate + 2 H+ + NADH  (cytosol)
   Rhea 20305, 20306; KEGG R01293; MetaNetX MNXR105209

3. Benzaldehyde dehydrogenase, EC 1.2.1.28, 1.2.1.29
   Benzaldehyde + H2O + NAD+ => Benzoate + 2 H+ + NADH  (cytosol)
   Rhea http://identifiers.org/rhea/11840,http://identifiers.org/rhea/11841,http://identifiers.org/rhea/11842,http://identifiers.org/rhea/11843

4. Benzoate CoA ligase, EC 6.2.1.25
   ATP + Benzoate + CoA + 4 H+ => AMP + Benzoyl-CoA + Diphosphate  (cytosol)
   Rhea 10132, 10133; KEGG R01422; MetaNetX MNXR96223